output_orthofinder_from_HS (PaulineGHG/aucomana): heme b biosynthesis I (aerobic)
Organism: an organism or community that the file does not name
4 reactions and 5 genes.

1. ferrochelatase (PROTOHEMEFERROCHELAT-RXN)
   protoheme + 2 H+ ⇌ protoporphyrin IX + Fe2+  (cytosol)
   Genes: LF82_0982

2. uroporphyrinogen decarboxylase (UROGENDECARBOX-RXN)
   uroporphyrinogen-III + 4 H+ → coproporphyrinogen III + 4 CO2  (cytosol)
   Genes: LF82_0979

3. coproporphyrinogen III oxidase, aerobic (RXN0-1461)
   coproporphyrinogen III + 2 H+ + dioxygen → protoporphyrinogen IX + 2 CO2 + 2 H2O  (cytosol)
   Genes: LF82_0980

4. HemY protein (PROTOPORGENOXI-RXN)
   protoporphyrinogen IX + 3 dioxygen → protoporphyrin IX + 3 hydrogen peroxide  (cytosol)
   Genes: (LF82_0986) or (LF82_0981)

Genes: LF82_0982, LF82_0986, LF82_0981, LF82_0980, LF82_0979